One subsystem of SsalmonicidaATCC50377 (maureencarey/paradigm), a genome-scale metabolic model of an organism or community that the file does not name: 4 reactions and 3 genes.
The model file names no subsystems; reactions are grouped by the subsystem or pathway that their identifiers have in BiGG, VMH, KEGG or MetaCyc, so a group may be only a fragment of its pathway.

1. Purine nucleoside phosphorylase, EC 2.4.2.1
   Phosphate + N Ribosylnicotinamide C11H15N2O5 => H+ + Nicotinamide + Alpha-D-Ribose 1-phosphate  (cytosol)
   Genes: SS50377_17789-t26_1-p1

2. Nicotinamide N methyltransferase, EC 2.1.1.1
   S-Adenosyl-L-methionine + Nicotinamide => 1 Methylnicotinamide + S-Adenosyl-L-homocysteine  (cytosol)
   Genes: SS50377_18224-t26_1-p1

3. Nucleotide phosphatase, EC 2.4.2.1
   H+ + Nicotinate + Alpha-D-Ribose 1-phosphate => Nicotinate D-ribonucleoside + Phosphate  (cytosol)
   Genes: SS50377_17789-t26_1-p1

4. Nicotinate-mononucleotide adenylyltransferase, EC 6.3.5.1
   ATP + Deamino-NAD+ + L-Glutamine + H2O => AMP + L-Glutamate + H+ + NAD+ + Diphosphate  (cytosol)
   Genes: SS50377_18468-t26_1-p1

Subsystem: NAD Metabolism